Cardiolipin Biosynthesis CL(11:0/i-19:0/21:0/24:0) (SMP0615522)

Organism: Rattus norvegicus
Category: Metabolite Pathway / Metabolic
Propagated by homology from SMP0188720

Description
Cardiolipin (CL) is an important component of the inner mitochondrial membrane where it constitutes about 20% of the total lipid composition. It is essential for the optimal function of numerous enzymes that are involved in mitochondrial energy metabolism (Wikipedia). Cardiolipin biosynthesis occurs mainly in the mitochondria, but there also exists an alternative synthesis route for CDP-diacylglycerol that takes place in the endoplasmic reticulum. This second route may supplement this pathway. All membrane-localized enzymes are coloured dark green in the image. First, dihydroxyacetone phosphate (or glycerone phosphate) from glycolysis is used by the cytosolic enzyme glycerol-3-phosphate dehydrogenase [NAD(+)] to synthesize sn-glycerol 3-phosphate. Second, the mitochondrial outer membrane enzyme glycerol-3-phosphate acyltransferase esterifies an acyl-group to the sn-1 position of sn-glycerol 3-phosphate to form 1-acyl-sn-glycerol 3-phosphate (lysophosphatidic acid or LPA). Third, the enzyme 1-acyl-sn-glycerol-3-phosphate acyltransferase converts LPA into phosphatidic acid (PA or 1,2-diacyl-sn-glycerol 3-phosphate) by esterifying an acyl-group to the sn-2 position of the glycerol backbone. PA is then transferred to the inner mitochondrial membrane to continue cardiolipin synthesis. Fourth, magnesium-dependent phosphatidate cytidylyltransferase catalyzes the conversion of PA into CDP-diacylglycerol. Fifth, CDP-diacylglycerol--glycerol-3-phosphate 3-phosphatidyltransferase synthesizes phosphatidylglycerophosphate (PGP). Sixth, phosphatidylglycerophosphatase and protein-tyrosine phosphatase dephosphorylates PGP to form phosphatidylglycerol (PG). Last, cardiolipin synthase catalyzes the synthesis of cardiolipin by transferring a phosphatidyl group from a second CDP-diacylglycerol to PG. It requires a divalent metal cation cofactor.

References
PMID 15057822, PMID 22673903, PMID 15489334, PMID 15632090